LPL_RA3 (Devlin-Moyer/macaw): Steroid hormone biosynthesis
Organism: Lactiplantibacillus plantarum WCFS1
4 reactions and 7 genes.

- NADH + H+ + Tetrahydrocortisone → NAD+ + Cortolone in the system. Cortolone:NAD+ oxidoreductase (EC 1.1.1.53), encoded by lp_1674 or lp_3033 or lp_3500 or lp_2764 or lp_3110 or lp_3026 or lp_2851.
- NADH + H+ + Urocortisol → NAD+ + Cortol in the system. Cortol:NAD+ oxidoreductase (EC 1.1.1.53), encoded by lp_1674 or lp_3033 or lp_3500 or lp_2764 or lp_3110 or lp_3026 or lp_2851.
- NADH + H+ + 3alpha,21-Dihydroxy-5beta-pregnane-11,20-dione → NAD+ + 3alpha,20alpha,21-Trihydroxy-5beta-pregnan-11-one in the system. 3alpha,20alpha,21-Trihydroxy-5beta-pregnane-11-one:NAD+ oxidoreductase (EC 1.1.1.53), encoded by lp_1674 or lp_3033 or lp_3500 or lp_2764 or lp_3110 or lp_3026 or lp_2851.
- NAD+ + Pregnanediol ⇌ NADH + H+ + Pregnanolone in the system. Pregnanediol:NAD+ oxidoreductase (EC 1.1.1.53), encoded by lp_1674 or lp_3033 or lp_3500 or lp_2764 or lp_3110 or lp_3026 or lp_2851.

Genes: lp_1674, lp_3033, lp_3500, lp_2764, lp_3110, lp_3026, lp_2851